One subsystem of gapseq_com (YunliEricHsieh/IMIC), a genome-scale metabolic model of an organism or community that the file does not name: 24 reactions and 63 genes.
The model file names no subsystems; reactions are grouped by the subsystem or pathway that their identifiers have in BiGG, VMH, KEGG or MetaCyc, so a group may be only a fragment of its pathway.

- Acetamide-c0 + H2O-c0 -> Acetate-c0 + NH3-c0 in the c 8. Acetamide amidohydrolase, encoded by HLX50_08530 or HLX50_11260 or HLX50_17800.
- NH3-c0 + Alanine-c0 -> H+-c0 + alpha-Aminopropiononitrile-c0 + 2 H2O-c0 in the c 8. alpha-Aminopropiononitrile aminohydrolase, encoded by HLX50_07090.
- H+-c0 + 4-Amino-4-cyanobutanoic acid-c0 + 2 H2O-c0 -> NH3-c0 + L-Glutamate-c0 in the c 8. gamma-Amino-gamma-cyanobutanoate aminohydrolase, encoded by HLX50_04495 or HLX50_04930 or HLX50_19460.
- L-Alanine-c0 + NH3-c0 -> H+-c0 + alpha-Aminopropiononitrile-c0 + 2 H2O-c0 in the c 8. alpha-Aminopropiononitrile aminohydrolase, encoded by HLX50_20470.
- H+-c0 + 2-Phenylacetamide-c0 + H2O-c0 -> NH3-c0 + PACT-c0 in the c 8. 2-phenylacetamide amidohydrolase, encoded by HLX50_04210 and HLX50_04215.
- D-Glutamate-c0 + NH3-c0 -> H+-c0 + 4-Amino-4-cyanobutanoic acid-c0 + 2 H2O-c0 in the c 8. gamma-Amino-gamma-cyanobutanoate aminohydrolase, encoded by HLX50_05355 or HLX50_09775 or HLX50_10420 or HLX50_18945 or HLX50_19225.
- H+-c0 + alpha-Aminopropiononitrile-c0 + 2 H2O-c0 -> NH3-c0 + Alanine-c0 in the c 8. alpha-Aminopropiononitrile aminohydrolase, encoded by HLX50_09790.
- D-Alanine-c0 + NH3-c0 -> H+-c0 + alpha-Aminopropiononitrile-c0 + 2 H2O-c0 in the c 8. alpha-Aminopropiononitrile aminohydrolase, no gene assigned.
- H+-c0 + Benzyl cyanide-c0 + 2 H2O-c0 -> NH3-c0 + PACT-c0 in the c 8. phenylacetonitrile aminohydrolase, encoded by HLX50_12585.
- H+-c0 + alpha-Aminopropiononitrile-c0 + 2 H2O-c0 -> L-Alanine-c0 + NH3-c0 in the c 8. alpha-Aminopropiononitrile aminohydrolase, encoded by HLX50_07260.
- H+-c0 + 4-Amino-4-cyanobutanoic acid-c0 + 2 H2O-c0 -> D-Glutamate-c0 + NH3-c0 in the c 8. gamma-Amino-gamma-cyanobutanoate aminohydrolase, encoded by HLX50_12195.
- H+-c0 + alpha-Aminopropiononitrile-c0 + 2 H2O-c0 -> D-Alanine-c0 + NH3-c0 in the c 8. alpha-Aminopropiononitrile aminohydrolase, encoded by HLX50_18950.
- 3-Indoleacetonitrile-c0 + 2 H2O-c0 -> Indoleacetate-c0 + NH3-c0 in the c 8. 3-Indoleacetonitrile aminohydrolase, encoded by HLX50_05325.
- Indole-3-acetamide-c0 + H2O-c0 -> Indoleacetate-c0 + NH3-c0 in the c 8. Indole-3-acetamide amidohydrolase, no gene assigned.
- 4-Guanidinobutanamide-c0 + H2O-c0 -> 4-Guanidinobutanoate-c0 + NH3-c0 in the c 8. 4-Guanidinobutanamide amidohydrolase, no gene assigned.
- Acrylamide-c0 + H2O-c0 -> Acrylate-c0 + NH3-c0 in the c 8. R05551, encoded by HLX50_21355.
- Benzamide-c0 + H2O-c0 -> Benzoate-c0 + NH3-c0 in the c 8. Acylamide aminohydrolase, encoded by HLX50_20215.
- Cyanobenzene-c0 + 2 H2O-c0 -> Benzoate-c0 + NH3-c0 in the c 8. Nitrile aminohydrolase, encoded by HLX50_11290.
- H2O-c0 + Monocarboxylic acid amide-c0 -> NH3-c0 + Carboxylic acid-c0 in the c 8. Monocarboxylic acid amide amidohydrolase, encoded by HLX50_11870.
- Nicotinamide-c0 + H2O-c0 -> Niacin-c0 + NH3-c0 in the c 8. Nicotinamidase, no gene assigned.
- Indolepyruvate-c0 + L-Glutamate-c0 -> 2-Oxoglutarate-c0 + L-Tryptophan-c0 in the c 8. L-Tryptophan:2-oxoglutarate aminotransferase, encoded by HLX50_04925.
- 2-Oxoglutarate-c0 + L-Tryptophan-c0 -> Indolepyruvate-c0 + L-Glutamate-c0 in the c 8. L-Tryptophan:2-oxoglutarate aminotransferase, no gene assigned.
- 5-Hydroxyindolepyruvate-c0 + L-Glutamate-c0 -> 2-Oxoglutarate-c0 + 5-Hydroxy-L-tryptophan-c0 in the c 8. 5-Hydroxy-L-tryptophan:2-oxoglutarate aminotransferase, encoded by HLX50_19445.
- 2-Oxoglutarate-c0 + 5-Hydroxy-L-tryptophan-c0 -> 5-Hydroxyindolepyruvate-c0 + L-Glutamate-c0 in the c 8. 5-Hydroxy-L-tryptophan:2-oxoglutarate aminotransferase, encoded by (HLX50_01275 and (HLX50_02025 or HLX50_02140 or HLX50_04245 or HLX50_05355 or HLX50_06070 or HLX50_08055 or HLX50_08315 or HLX50_08810 or HLX50_09540 or HLX50_09770 or HLX50_09775 or HLX50_09810 or HLX50_10420 or HLX50_10870 or HLX50_11865 or HLX50_12035 or HLX50_12590 or HLX50_12600 or HLX50_12605 or HLX50_12615 or HLX50_12620 or HLX50_12630 or HLX50_12875 or HLX50_12880 or HLX50_16200 or HLX50_18945 or HLX50_19225 or HLX50_20600 or HLX50_20680 or HLX50_20705 or HLX50_22920 or HLX50_24185 or HLX50_24845) and (HLX50_04175 or HLX50_10145 or HLX50_21100) and HLX50_04790 and HLX50_12595 and HLX50_20985) or HLX50_10275.

Genes: HLX50_08530, HLX50_11260, HLX50_17800, HLX50_04495, HLX50_04930, HLX50_19460, HLX50_04210, HLX50_04215, HLX50_01275, HLX50_02025, HLX50_02140, HLX50_04245, HLX50_05355, HLX50_06070, HLX50_08055, HLX50_08315, HLX50_08810, HLX50_09540, HLX50_09770, HLX50_09775, HLX50_09810, HLX50_10420, HLX50_10870, HLX50_11865, HLX50_12035, HLX50_12590, HLX50_12600, HLX50_12605, HLX50_12615, HLX50_12620, HLX50_12630, HLX50_12875, HLX50_12880, HLX50_16200, HLX50_18945, HLX50_19225, HLX50_20600, HLX50_20680, HLX50_20705, HLX50_22920, HLX50_24185, HLX50_24845, HLX50_04175, HLX50_10145, HLX50_21100, HLX50_04790, HLX50_12595, HLX50_20985, HLX50_10275, HLX50_05325, HLX50_09790, HLX50_21355, HLX50_20215, HLX50_11290, HLX50_11870, HLX50_12585, HLX50_07260, HLX50_12195, HLX50_18950, HLX50_04925, HLX50_19445, HLX50_07090, HLX50_20470

Subsystem: indole-3-acetate biosynthesis II